# Glycine, serine and threonine metabolism - Methanosarcina sp. 795
KEGG pathway metw00260
Organism: Methanosarcina sp. 795 (Prokaryotes > Archaea > Methanobacteriota > Methanosarcina)
The steps and any description are KEGG's general ones. This genome's genes are matched to them by orthology.
Only part of this genome's gene assignments is listed here.
Class: Metabolism > Amino acid metabolism

Reactions:
- L-Aspartate => 4-Phospho-L-aspartate. ATP + L-Aspartate <=> ADP + 4-Phospho-L-aspartate (R00480, EC 2.7.2.4). Catalysed by aspartate kinase: AAY43_03595.
- 3-Phospho-D-glycerate <=> 3-Phosphonooxypyruvate. 3-Phospho-D-glycerate + NAD+ <=> 3-Phosphonooxypyruvate + NADH + H+ (R01513, EC 1.1.1.95). Catalysed by D-3-phosphoglycerate dehydrogenase / 2-oxoglutarate reductase: AAY43_04605.
